One subsystem of AGORA2 Escherichia coli 2762100, a genome-scale metabolic model of Escherichia coli 2762100, version 2.01: 13 reactions and 21 genes.

reaction | equation | compartment | EC | gene rule | PMID
S-Alkyl-L-cysteine S-oxide alkyl-sulfenate-lyase | S-Alkyl-L-cysteine S-oxide <-> 2-aminoacrylic acid + Alkyl sulfenate | cytosol | - | WP_005762026.1 or EC2762100_RS08220 | -
Adenosine phosphosulfate reductase (Menaquinol) | Menaquinol 8 + Phosphoadenosine phosphosulfate -> 2 H+ + Menaquinone 8 + adenosine 3,5-bismonophosphate(4-) + Sulfite | cytosol | 1.8.4.8 | 1116013.3.3097_12.peg | -
sulfite reductase (NADPH2) | 5 H+ + 3 NADPH + Sulfite -> 3 H2O + Hydrogen sulfide + 3 NADP+ | cytosol | 1.8.1.2 | 1116013.3.3098_14.peg or 1116013.3.3099_15.peg | -
Thiosulfate thiol sulfurtransferase | 2 Reduced glutathione + thiosulfate(2-) <-> Oxidized glutathione + Hydrogen sulfide + Sulfite | cytosol | - | WP_000577988.1 | -
Thiosulfate Sulfurtransferase | hydrogen cyanide + thiosulfate(2-) <-> H+ + Sulfite + thiocyanate | cytosol | 2.8.1.1 | EC2762100_RS06280 | -
thiol-containing-reductant:hydroperoxide oxidoreductase | 2 Aryl thiol + Hydroperoxide <-> H2O + alcohol + Oxidized thiol-containing reductant (R-S-S-R) | cytosol | - | WP_001068682.1 | -
S-Methyl-3-phospho-1-thio-D-glycerate phosphohydrolase | H2O + S-Methyl-3-phospho-1-thio-D-glycerate <-> H+ + S-Methyl-1-thio-D-glycerate + phosphate | cytosol | - | EC2762100_RS06480 or WP_000032691.1 | -
Sulfoacetaldehyde acetyltransferase | phosphate + Sulfoacetaldehyde -> Acetyl phosphate + H+ + Sulfite | cytosol | 2.3.3.15 | EC2762100_RS22635 or WP_001285927.1 | -
Sulfate adenyltransferase | ATP + GTP + H2O + sulfate -> 5-adenylyl sulfate(2-) + GDP + phosphate + Diphosphate | cytosol | 2.7.7.4 | (EC2762100_RS09995 or WP_000372108.1) and EC2762100_RS10000 | -
Taurine dioxygenase | 2-Oxoglutarate + O2 + Taurine -> Aminoacetaldehyde + CO2 + H+ + Sulfite + Succinate | cytosol | 1.14.11.17 | EC2762100_RS22455 | -
FMN-dependent monooxygenase taurine | Reduced FMN + O2 + Taurine -> Aminoacetaldehyde + FMN + H2O + H+ + Sulfite | cytosol | - | EC2762100_RS19465 or WP_000056006.1 | -
AMP,sulfite:thioredoxin-disulfide oxidoreductase(adenosine-5-phosphosulfate-forming) | H2O + Phosphoadenosine phosphosulfate + Reduced thioredoxin -> AMP + 2 H+ + phosphate + Sulfite + Oxidized thioredoxin | cytosol | 1.8.4.10 | unknown gene and EC2762100_RS09955 | -
Thioredoxin reductase (EC 1.8.1.9) | H+ + NADPH + Oxidized thioredoxin <-> NADP+ + Reduced thioredoxin | cytosol | 1.8.1.9 | WP_000537418.1 or EC2762100_RS19695 | -

Genes: WP_005762026.1, EC2762100_RS08220, 1116013.3.3097_12.peg, WP_001068682.1, EC2762100_RS06480, WP_000032691.1, EC2762100_RS09955, EC2762100_RS22635, WP_001285927.1, EC2762100_RS09995, WP_000372108.1, EC2762100_RS10000, 1116013.3.3098_14.peg, 1116013.3.3099_15.peg, EC2762100_RS22455, EC2762100_RS19465, WP_000056006.1, EC2762100_RS06280, WP_000537418.1, EC2762100_RS19695, WP_000577988.1

Subsystem: Sulfur metabolism